Cardiolipin Biosynthesis CL(20:2(11Z,14Z)/22:6(4Z,7Z,10Z,13Z,16Z,19Z)/18:4(6Z,9Z,12Z,15Z)/22:5(4Z,7Z,10Z,13Z,16Z)) (SMP0343371)

Organism: Mus musculus
Category: Metabolite Pathway / Metabolic

Summary
Cardiolipin (CL) is an important component of the inner mitochondrial membrane where it constitutes about 20% of the total lipid composition. It is essential for the optimal function of numerous enzymes that are involved in mitochondrial energy metabolism (Wikipedia). Cardiolipin biosynthesis occurs mainly in the mitochondria, but there also exists an alternative synthesis route for CDP-diacylglycerol that takes place in the endoplasmic reticulum. This second route may supplement this pathway. All membrane-localized enzymes are coloured dark green in the image. First, dihydroxyacetone phosphate (or glycerone phosphate) from glycolysis is used by the cytosolic enzyme glycerol-3-phosphate dehydrogenase [NAD(+)] to synthesize sn-glycerol 3-phosphate. Second, the mitochondrial outer membrane enzyme glycerol-3-phosphate acyltransferase esterifies an acyl-group to the sn-1 position of sn-glycerol 3-phosphate to form 1-acyl-sn-glycerol 3-phosphate (lysophosphatidic acid or LPA). Third, the enzyme 1-acyl-sn-glycerol-3-phosphate acyltransferase converts LPA into phosphatidic acid (PA or 1,2-diacyl-sn-glycerol 3-phosphate) by esterifying an acyl-group to the sn-2 position of the glycerol backbone. PA is then transferred to the inner mitochondrial membrane to continue cardiolipin synthesis. Fourth, magnesium-dependent phosphatidate cytidylyltransferase catalyzes the conversion of PA into CDP-diacylglycerol. Fifth, CDP-diacylglycerol--glycerol-3-phosphate 3-phosphatidyltransferase synthesizes phosphatidylglycerophosphate (PGP). Sixth, phosphatidylglycerophosphatase and protein-tyrosine phosphatase dephosphorylates PGP to form phosphatidylglycerol (PG). Last, cardiolipin synthase catalyzes the synthesis of cardiolipin by transferring a phosphatidyl group from a second CDP-diacylglycerol to PG. It requires a divalent metal cation cofactor.

References
PMID 3027100, PMID 3755721, PMID 3015943, PMID 1721057, PMID 16682971, PMID 16141072